Metabolic pathways - Shewanella baltica OS185 (part 1 of 8)
KEGG pathway sbm01100
Organism: Shewanella baltica OS185 (Prokaryotes > Bacteria > other Gammaproteobacteria > Shewanella)
Genes are placed on KEGG's reference pathway by orthology. The organism may not use every step.
Class: Pathway map

[Fatty acid biosynthesis, elongation (module M00083, complete in this genome)]
1. Acetyl-[acyl-carrier protein] + Malonyl-[acyl-carrier protein] <=> Acetoacetyl-[acp]. Acetyl-[acyl-carrier protein] + Malonyl-[acyl-carrier protein] <=> Acetoacetyl-[acp] + CO2 + Acyl-carrier protein (R04355, EC 2.3.1.179, 2.3.1.41). Catalysed by 3-oxoacyl-[acyl-carrier-protein] synthase I: Shew185_0328, Shew185_2763; 3-oxoacyl-[acyl-carrier-protein] synthase II: Shew185_0325, Shew185_1718.
2. Acetoacetyl-[acp] <=> (3R)-3-Hydroxybutanoyl-[acyl-carrier protein]. (3R)-3-Hydroxybutanoyl-[acyl-carrier protein] + NADP+ <=> Acetoacetyl-[acp] + NADPH + H+ (R04533, EC 1.1.1.100). Catalysed by 3-oxoacyl-[acyl-carrier protein] reductase: Shew185_0326, Shew185_1495, Shew185_1716, Shew185_4227.
3. (3R)-3-Hydroxybutanoyl-[acyl-carrier protein] <=> But-2-enoyl-[acyl-carrier protein]. (3R)-3-Hydroxybutanoyl-[acyl-carrier protein] <=> But-2-enoyl-[acyl-carrier protein] + H2O (R04428, EC 4.2.1.59). Catalysed by 3-hydroxyacyl-[acyl-carrier protein] dehydratase / trans-2-decenoyl-[acyl-carrier protein] isomerase: Shew185_2605; 3-hydroxyacyl-[acyl-carrier-protein] dehydratase: Shew185_1456.
4. But-2-enoyl-[acyl-carrier protein] <=> Butyryl-[acp]. Butyryl-[acp] + NAD+ <=> But-2-enoyl-[acyl-carrier protein] + NADH + H+ (R04429, EC 1.3.1.9). Catalysed by enoyl-[acyl-carrier protein] reductase / trans-2-enoyl-CoA reductase (NAD+): Shew185_1599.
5. Butyryl-[acp] + Malonyl-[acyl-carrier protein] <=> 3-Oxohexanoyl-[acp]. Butyryl-[acp] + Malonyl-[acyl-carrier protein] <=> 3-Oxohexanoyl-[acp] + CO2 + Acyl-carrier protein (R04952, EC 2.3.1.179, 2.3.1.41). Catalysed by 3-oxoacyl-[acyl-carrier-protein] synthase I: Shew185_0328, Shew185_2763; 3-oxoacyl-[acyl-carrier-protein] synthase II: Shew185_0325, Shew185_1718.
6. 3-Oxohexanoyl-[acp] <=> (3R)-3-Hydroxyhexanoyl-[acyl-carrier protein]. (3R)-3-Hydroxyhexanoyl-[acyl-carrier protein] + NADP+ <=> 3-Oxohexanoyl-[acp] + NADPH + H+ (R04953, EC 1.1.1.100). Catalysed by 3-oxoacyl-[acyl-carrier protein] reductase: Shew185_0326, Shew185_1495, Shew185_1716, Shew185_4227.
7. (3R)-3-Hydroxyhexanoyl-[acyl-carrier protein] <=> trans-Hex-2-enoyl-[acp]. (3R)-3-Hydroxyhexanoyl-[acyl-carrier protein] <=> trans-Hex-2-enoyl-[acp] + H2O (R04954, EC 4.2.1.59). Catalysed by 3-hydroxyacyl-[acyl-carrier protein] dehydratase / trans-2-decenoyl-[acyl-carrier protein] isomerase: Shew185_2605; 3-hydroxyacyl-[acyl-carrier-protein] dehydratase: Shew185_1456.
8. trans-Hex-2-enoyl-[acp] <=> Hexanoyl-[acp]. Hexanoyl-[acp] + NAD+ <=> trans-Hex-2-enoyl-[acp] + NADH + H+ (R04955, EC 1.3.1.9). Catalysed by enoyl-[acyl-carrier protein] reductase / trans-2-enoyl-CoA reductase (NAD+): Shew185_1599.
9. Hexanoyl-[acp] + Malonyl-[acyl-carrier protein] <=> 3-Oxooctanoyl-[acp]. Hexanoyl-[acp] + Malonyl-[acyl-carrier protein] <=> 3-Oxooctanoyl-[acp] + CO2 + Acyl-carrier protein (R04957, EC 2.3.1.179, 2.3.1.41). Catalysed by 3-oxoacyl-[acyl-carrier-protein] synthase I: Shew185_0328, Shew185_2763; 3-oxoacyl-[acyl-carrier-protein] synthase II: Shew185_0325, Shew185_1718.
10. 3-Oxooctanoyl-[acp] <=> (3R)-3-Hydroxyoctanoyl-[acyl-carrier protein]. (3R)-3-Hydroxyoctanoyl-[acyl-carrier protein] + NADP+ <=> 3-Oxooctanoyl-[acp] + NADPH + H+ (R04536, EC 1.1.1.100). Catalysed by 3-oxoacyl-[acyl-carrier protein] reductase: Shew185_0326, Shew185_1495, Shew185_1716, Shew185_4227.
11. (3R)-3-Hydroxyoctanoyl-[acyl-carrier protein] <=> trans-Oct-2-enoyl-[acp]. (3R)-3-Hydroxyoctanoyl-[acyl-carrier protein] <=> trans-Oct-2-enoyl-[acp] + H2O (R04537, EC 4.2.1.59). Catalysed by 3-hydroxyacyl-[acyl-carrier protein] dehydratase / trans-2-decenoyl-[acyl-carrier protein] isomerase: Shew185_2605; 3-hydroxyacyl-[acyl-carrier-protein] dehydratase: Shew185_1456.
12. trans-Oct-2-enoyl-[acp] <=> Octanoyl-[acp]. Octanoyl-[acp] + NAD+ <=> trans-Oct-2-enoyl-[acp] + NADH + H+ (R04958, EC 1.3.1.9). Catalysed by enoyl-[acyl-carrier protein] reductase / trans-2-enoyl-CoA reductase (NAD+): Shew185_1599.
13. Octanoyl-[acp] + Malonyl-[acyl-carrier protein] <=> 3-Oxodecanoyl-[acp]. Octanoyl-[acp] + Malonyl-[acyl-carrier protein] <=> 3-Oxodecanoyl-[acp] + CO2 + Acyl-carrier protein (R04960, EC 2.3.1.179, 2.3.1.41). Catalysed by 3-oxoacyl-[acyl-carrier-protein] synthase I: Shew185_0328, Shew185_2763; 3-oxoacyl-[acyl-carrier-protein] synthase II: Shew185_0325, Shew185_1718.
14. 3-Oxodecanoyl-[acp] <=> (3R)-3-Hydroxydecanoyl-[acyl-carrier protein]. (3R)-3-Hydroxydecanoyl-[acyl-carrier protein] + NADP+ <=> 3-Oxodecanoyl-[acp] + NADPH (R04534, EC 1.1.1.100). Catalysed by 3-oxoacyl-[acyl-carrier protein] reductase: Shew185_0326, Shew185_1495, Shew185_1716, Shew185_4227.
15. (3R)-3-Hydroxydecanoyl-[acyl-carrier protein] <=> trans-Dec-2-enoyl-[acp]. (3R)-3-Hydroxydecanoyl-[acyl-carrier protein] <=> trans-Dec-2-enoyl-[acp] + H2O (R04535, EC 4.2.1.59). Catalysed by 3-hydroxyacyl-[acyl-carrier protein] dehydratase / trans-2-decenoyl-[acyl-carrier protein] isomerase: Shew185_2605; 3-hydroxyacyl-[acyl-carrier-protein] dehydratase: Shew185_1456.
16. trans-Dec-2-enoyl-[acp] <=> Decanoyl-[acp]. Decanoyl-[acp] + NAD+ <=> trans-Dec-2-enoyl-[acp] + NADH + H+ (R04961, EC 1.3.1.9). Catalysed by enoyl-[acyl-carrier protein] reductase / trans-2-enoyl-CoA reductase (NAD+): Shew185_1599.
17. Decanoyl-[acp] + Malonyl-[acyl-carrier protein] <=> 3-Oxododecanoyl-[acp]. Decanoyl-[acp] + Malonyl-[acyl-carrier protein] <=> 3-Oxododecanoyl-[acp] + CO2 + Acyl-carrier protein (R04963, EC 2.3.1.179, 2.3.1.41). Catalysed by 3-oxoacyl-[acyl-carrier-protein] synthase I: Shew185_0328, Shew185_2763; 3-oxoacyl-[acyl-carrier-protein] synthase II: Shew185_0325, Shew185_1718.
18. 3-Oxododecanoyl-[acp] <=> (3R)-3-Hydroxydodecanoyl-[acyl-carrier protein]. (3R)-3-Hydroxydodecanoyl-[acyl-carrier protein] + NADP+ <=> 3-Oxododecanoyl-[acp] + NADPH + H+ (R04964, EC 1.1.1.100). Catalysed by 3-oxoacyl-[acyl-carrier protein] reductase: Shew185_0326, Shew185_1495, Shew185_1716, Shew185_4227.
19. (3R)-3-Hydroxydodecanoyl-[acyl-carrier protein] <=> trans-Dodec-2-enoyl-[acp]. (3R)-3-Hydroxydodecanoyl-[acyl-carrier protein] <=> trans-Dodec-2-enoyl-[acp] + H2O (R04965, EC 4.2.1.59). Catalysed by 3-hydroxyacyl-[acyl-carrier protein] dehydratase / trans-2-decenoyl-[acyl-carrier protein] isomerase: Shew185_2605; 3-hydroxyacyl-[acyl-carrier-protein] dehydratase: Shew185_1456.
20. trans-Dodec-2-enoyl-[acp] <=> Dodecanoyl-[acyl-carrier protein]. Dodecanoyl-[acyl-carrier protein] + NAD+ <=> trans-Dodec-2-enoyl-[acp] + NADH + H+ (R04724, EC 1.3.1.9). Catalysed by enoyl-[acyl-carrier protein] reductase / trans-2-enoyl-CoA reductase (NAD+): Shew185_1599.
21. Dodecanoyl-[acyl-carrier protein] + Malonyl-[acyl-carrier protein] <=> 3-Oxotetradecanoyl-[acp]. Dodecanoyl-[acyl-carrier protein] + Malonyl-[acyl-carrier protein] <=> 3-Oxotetradecanoyl-[acp] + CO2 + Acyl-carrier protein (R04726, EC 2.3.1.179, 2.3.1.41). Catalysed by 3-oxoacyl-[acyl-carrier-protein] synthase I: Shew185_0328, Shew185_2763; 3-oxoacyl-[acyl-carrier-protein] synthase II: Shew185_0325, Shew185_1718.
22. 3-Oxotetradecanoyl-[acp] <=> (3R)-3-Hydroxytetradecanoyl-[acyl-carrier protein]. (3R)-3-Hydroxytetradecanoyl-[acyl-carrier protein] + NADP+ <=> 3-Oxotetradecanoyl-[acp] + NADPH + H+ (R04566, EC 1.1.1.100). Catalysed by 3-oxoacyl-[acyl-carrier protein] reductase: Shew185_0326, Shew185_1495, Shew185_1716, Shew185_4227.
23. (3R)-3-Hydroxytetradecanoyl-[acyl-carrier protein] <=> trans-Tetradec-2-enoyl-[acp]. (3R)-3-Hydroxytetradecanoyl-[acyl-carrier protein] <=> trans-Tetradec-2-enoyl-[acp] + H2O (R04568, EC 4.2.1.59). Catalysed by 3-hydroxyacyl-[acyl-carrier protein] dehydratase / trans-2-decenoyl-[acyl-carrier protein] isomerase: Shew185_2605; 3-hydroxyacyl-[acyl-carrier-protein] dehydratase: Shew185_1456.
24. trans-Tetradec-2-enoyl-[acp] <=> Tetradecanoyl-[acp]. Tetradecanoyl-[acp] + NAD+ <=> trans-Tetradec-2-enoyl-[acp] + NADH + H+ (R04966, EC 1.3.1.9). Catalysed by enoyl-[acyl-carrier protein] reductase / trans-2-enoyl-CoA reductase (NAD+): Shew185_1599.
25. Tetradecanoyl-[acp] + Malonyl-[acyl-carrier protein] <=> 3-Oxohexadecanoyl-[acp]. Tetradecanoyl-[acp] + Malonyl-[acyl-carrier protein] <=> 3-Oxohexadecanoyl-[acp] + CO2 + Acyl-carrier protein (R04968, EC 2.3.1.179, 2.3.1.41). Catalysed by 3-oxoacyl-[acyl-carrier-protein] synthase I: Shew185_0328, Shew185_2763; 3-oxoacyl-[acyl-carrier-protein] synthase II: Shew185_0325, Shew185_1718.
26. 3-Oxohexadecanoyl-[acp] <=> (3R)-3-Hydroxypalmitoyl-[acyl-carrier protein]. (3R)-3-Hydroxypalmitoyl-[acyl-carrier protein] + NADP+ <=> 3-Oxohexadecanoyl-[acp] + NADPH + H+ (R04543, EC 1.1.1.100). Catalysed by 3-oxoacyl-[acyl-carrier protein] reductase: Shew185_0326, Shew185_1495, Shew185_1716, Shew185_4227.
27. (3R)-3-Hydroxypalmitoyl-[acyl-carrier protein] <=> trans-Hexadec-2-enoyl-[acp]. (3R)-3-Hydroxypalmitoyl-[acyl-carrier protein] <=> trans-Hexadec-2-enoyl-[acp] + H2O (R04544, EC 4.2.1.59). Catalysed by 3-hydroxyacyl-[acyl-carrier protein] dehydratase / trans-2-decenoyl-[acyl-carrier protein] isomerase: Shew185_2605; 3-hydroxyacyl-[acyl-carrier-protein] dehydratase: Shew185_1456.
28. trans-Hexadec-2-enoyl-[acp] <=> Hexadecanoyl-[acp]. Hexadecanoyl-[acp] + NAD+ <=> trans-Hexadec-2-enoyl-[acp] + NADH + H+ (R04969, EC 1.3.1.9). Catalysed by enoyl-[acyl-carrier protein] reductase / trans-2-enoyl-CoA reductase (NAD+): Shew185_1599.

[beta-Oxidation (module M00087, complete in this genome)]
1. Palmitoyl-CoA <=> trans-Hexadec-2-enoyl-CoA. Palmitoyl-CoA + FAD <=> trans-Hexadec-2-enoyl-CoA + FADH2 (R01279, EC 1.3.99.-). Catalysed by acyl-CoA dehydrogenase: Shew185_2019, Shew185_2127.
2. trans-Hexadec-2-enoyl-CoA <=> (S)-3-Hydroxyhexadecanoyl-CoA. (S)-3-Hydroxyhexadecanoyl-CoA <=> trans-Hexadec-2-enoyl-CoA + H2O (R04738, EC 4.2.1.17). Catalysed by 3-hydroxyacyl-CoA dehydrogenase / enoyl-CoA hydratase / 3-hydroxybutyryl-CoA epimerase: Shew185_2780; 3-hydroxyacyl-CoA dehydrogenase / enoyl-CoA hydratase / 3-hydroxybutyryl-CoA epimerase / enoyl-CoA isomerase: Shew185_0016.
3. (S)-3-Hydroxyhexadecanoyl-CoA <=> 3-Oxopalmitoyl-CoA. (S)-3-Hydroxyhexadecanoyl-CoA + NAD+ <=> 3-Oxopalmitoyl-CoA + NADH + H+ (R04737, EC 1.1.1.35). Catalysed by 3-hydroxyacyl-CoA dehydrogenase / enoyl-CoA hydratase / 3-hydroxybutyryl-CoA epimerase: Shew185_2780; 3-hydroxyacyl-CoA dehydrogenase / enoyl-CoA hydratase / 3-hydroxybutyryl-CoA epimerase / enoyl-CoA isomerase: Shew185_0016.
4. 3-Oxopalmitoyl-CoA <=> Tetradecanoyl-CoA + Acetyl-CoA. Tetradecanoyl-CoA + Acetyl-CoA <=> CoA + 3-Oxopalmitoyl-CoA (R03991, EC 2.3.1.16). Catalysed by acetyl-CoA acyltransferase: Shew185_0015, Shew185_2781.
5. Tetradecanoyl-CoA <=> trans-Tetradec-2-enoyl-CoA. Tetradecanoyl-CoA + FAD <=> trans-Tetradec-2-enoyl-CoA + FADH2 (R03990, EC 1.3.99.-). Catalysed by acyl-CoA dehydrogenase: Shew185_2019, Shew185_2127.
6. trans-Tetradec-2-enoyl-CoA <=> (S)-3-Hydroxytetradecanoyl-CoA. (S)-3-Hydroxytetradecanoyl-CoA <=> trans-Tetradec-2-enoyl-CoA + H2O (R04740, EC 4.2.1.17). Catalysed by 3-hydroxyacyl-CoA dehydrogenase / enoyl-CoA hydratase / 3-hydroxybutyryl-CoA epimerase: Shew185_2780; 3-hydroxyacyl-CoA dehydrogenase / enoyl-CoA hydratase / 3-hydroxybutyryl-CoA epimerase / enoyl-CoA isomerase: Shew185_0016.
7. (S)-3-Hydroxytetradecanoyl-CoA <=> 3-Oxotetradecanoyl-CoA. (S)-3-Hydroxytetradecanoyl-CoA + NAD+ <=> 3-Oxotetradecanoyl-CoA + NADH (R04739, EC 1.1.1.35). Catalysed by 3-hydroxyacyl-CoA dehydrogenase / enoyl-CoA hydratase / 3-hydroxybutyryl-CoA epimerase: Shew185_2780; 3-hydroxyacyl-CoA dehydrogenase / enoyl-CoA hydratase / 3-hydroxybutyryl-CoA epimerase / enoyl-CoA isomerase: Shew185_0016.
8. 3-Oxotetradecanoyl-CoA <=> Lauroyl-CoA + Acetyl-CoA. Lauroyl-CoA + Acetyl-CoA <=> CoA + 3-Oxotetradecanoyl-CoA (R03858, EC 2.3.1.16). Catalysed by acetyl-CoA acyltransferase: Shew185_0015, Shew185_2781.
9. Lauroyl-CoA <=> 2-trans-Dodecenoyl-CoA. Lauroyl-CoA + FAD <=> 2-trans-Dodecenoyl-CoA + FADH2 (R03857, EC 1.3.99.-). Catalysed by acyl-CoA dehydrogenase: Shew185_2019, Shew185_2127.
10. 2-trans-Dodecenoyl-CoA <=> (S)-3-Hydroxydodecanoyl-CoA. (S)-3-Hydroxydodecanoyl-CoA <=> 2-trans-Dodecenoyl-CoA + H2O (R04170, EC 4.2.1.17). Catalysed by 3-hydroxyacyl-CoA dehydrogenase / enoyl-CoA hydratase / 3-hydroxybutyryl-CoA epimerase: Shew185_2780; 3-hydroxyacyl-CoA dehydrogenase / enoyl-CoA hydratase / 3-hydroxybutyryl-CoA epimerase / enoyl-CoA isomerase: Shew185_0016.
11. (S)-3-Hydroxydodecanoyl-CoA <=> 3-Oxododecanoyl-CoA. (S)-3-Hydroxydodecanoyl-CoA + NAD+ <=> 3-Oxododecanoyl-CoA + NADH + H+ (R04741, EC 1.1.1.35). Catalysed by 3-hydroxyacyl-CoA dehydrogenase / enoyl-CoA hydratase / 3-hydroxybutyryl-CoA epimerase: Shew185_2780; 3-hydroxyacyl-CoA dehydrogenase / enoyl-CoA hydratase / 3-hydroxybutyryl-CoA epimerase / enoyl-CoA isomerase: Shew185_0016.
12. 3-Oxododecanoyl-CoA <=> Decanoyl-CoA + Acetyl-CoA. Decanoyl-CoA + Acetyl-CoA <=> CoA + 3-Oxododecanoyl-CoA (R04742, EC 2.3.1.16). Catalysed by acetyl-CoA acyltransferase: Shew185_0015, Shew185_2781.
13. Decanoyl-CoA <=> trans-Dec-2-enoyl-CoA. Decanoyl-CoA + FAD <=> trans-Dec-2-enoyl-CoA + FADH2 (R04754, EC 1.3.99.-). Catalysed by acyl-CoA dehydrogenase: Shew185_2019, Shew185_2127.
14. trans-Dec-2-enoyl-CoA <=> (S)-Hydroxydecanoyl-CoA. (S)-Hydroxydecanoyl-CoA <=> trans-Dec-2-enoyl-CoA + H2O (R04744, EC 4.2.1.17). Catalysed by 3-hydroxyacyl-CoA dehydrogenase / enoyl-CoA hydratase / 3-hydroxybutyryl-CoA epimerase: Shew185_2780; 3-hydroxyacyl-CoA dehydrogenase / enoyl-CoA hydratase / 3-hydroxybutyryl-CoA epimerase / enoyl-CoA isomerase: Shew185_0016.
15. (S)-Hydroxydecanoyl-CoA <=> 3-Oxodecanoyl-CoA. Reaction R04743. No gene is listed for this step.
16. 3-Oxodecanoyl-CoA <=> Octanoyl-CoA + Acetyl-CoA. Octanoyl-CoA + Acetyl-CoA <=> CoA + 3-Oxodecanoyl-CoA (R03778, EC 2.3.1.16). Catalysed by acetyl-CoA acyltransferase: Shew185_0015, Shew185_2781.
17. Octanoyl-CoA <=> trans-Oct-2-enoyl-CoA. Octanoyl-CoA + FAD <=> trans-Oct-2-enoyl-CoA + FADH2 (R03777, EC 1.3.99.-). Catalysed by acyl-CoA dehydrogenase: Shew185_2019, Shew185_2127.
18. trans-Oct-2-enoyl-CoA <=> (S)-3-Hydroxyoctanoyl-CoA. (S)-3-Hydroxyoctanoyl-CoA <=> trans-Oct-2-enoyl-CoA + H2O (R04746, EC 4.2.1.17). Catalysed by 3-hydroxyacyl-CoA dehydrogenase / enoyl-CoA hydratase / 3-hydroxybutyryl-CoA epimerase: Shew185_2780; 3-hydroxyacyl-CoA dehydrogenase / enoyl-CoA hydratase / 3-hydroxybutyryl-CoA epimerase / enoyl-CoA isomerase: Shew185_0016.
19. (S)-3-Hydroxyoctanoyl-CoA <=> 3-Oxooctanoyl-CoA. (S)-3-Hydroxyoctanoyl-CoA + NAD+ <=> 3-Oxooctanoyl-CoA + NADH + H+ (R04745, EC 1.1.1.35). Catalysed by 3-hydroxyacyl-CoA dehydrogenase / enoyl-CoA hydratase / 3-hydroxybutyryl-CoA epimerase: Shew185_2780; 3-hydroxyacyl-CoA dehydrogenase / enoyl-CoA hydratase / 3-hydroxybutyryl-CoA epimerase / enoyl-CoA isomerase: Shew185_0016.
20. 3-Oxooctanoyl-CoA <=> Hexanoyl-CoA + Acetyl-CoA. Hexanoyl-CoA + Acetyl-CoA <=> CoA + 3-Oxooctanoyl-CoA (R04747, EC 2.3.1.16). Catalysed by acetyl-CoA acyltransferase: Shew185_0015, Shew185_2781.
21. Hexanoyl-CoA <=> trans-Hex-2-enoyl-CoA. Hexanoyl-CoA + FAD <=> trans-Hex-2-enoyl-CoA + FADH2 (R04751, EC 1.3.99.-). Catalysed by acyl-CoA dehydrogenase: Shew185_2019, Shew185_2127.
22. trans-Hex-2-enoyl-CoA <=> (S)-Hydroxyhexanoyl-CoA. (S)-Hydroxyhexanoyl-CoA <=> trans-Hex-2-enoyl-CoA + H2O (R04749, EC 4.2.1.17). Catalysed by 3-hydroxyacyl-CoA dehydrogenase / enoyl-CoA hydratase / 3-hydroxybutyryl-CoA epimerase: Shew185_2780; 3-hydroxyacyl-CoA dehydrogenase / enoyl-CoA hydratase / 3-hydroxybutyryl-CoA epimerase / enoyl-CoA isomerase: Shew185_0016.
23. (S)-Hydroxyhexanoyl-CoA <=> 3-Oxohexanoyl-CoA. (S)-Hydroxyhexanoyl-CoA + NAD+ <=> 3-Oxohexanoyl-CoA + NADH + H+ (R04748, EC 1.1.1.35). Catalysed by 3-hydroxyacyl-CoA dehydrogenase / enoyl-CoA hydratase / 3-hydroxybutyryl-CoA epimerase: Shew185_2780; 3-hydroxyacyl-CoA dehydrogenase / enoyl-CoA hydratase / 3-hydroxybutyryl-CoA epimerase / enoyl-CoA isomerase: Shew185_0016.
24. 3-Oxohexanoyl-CoA <=> Butanoyl-CoA + Acetyl-CoA. Acetyl-CoA + Butanoyl-CoA <=> CoA + 3-Oxohexanoyl-CoA (R01177, EC 2.3.1.16, 2.3.1.9). Catalysed by acetyl-CoA C-acetyltransferase: Shew185_1489; acetyl-CoA acyltransferase: Shew185_0015, Shew185_2781.
25. Butanoyl-CoA <=> Crotonoyl-CoA. Butanoyl-CoA + FAD <=> FADH2 + Crotonoyl-CoA (R01175, EC 1.3.99.-). Catalysed by acyl-CoA dehydrogenase: Shew185_2019, Shew185_2127.
26. Crotonoyl-CoA <=> (S)-3-Hydroxybutanoyl-CoA. (S)-3-Hydroxybutanoyl-CoA <=> Crotonoyl-CoA + H2O (R03026, EC 4.2.1.17). Catalysed by 3-hydroxyacyl-CoA dehydrogenase / enoyl-CoA hydratase / 3-hydroxybutyryl-CoA epimerase: Shew185_2780; 3-hydroxyacyl-CoA dehydrogenase / enoyl-CoA hydratase / 3-hydroxybutyryl-CoA epimerase / enoyl-CoA isomerase: Shew185_0016.
27. (S)-3-Hydroxybutanoyl-CoA <=> Acetoacetyl-CoA. (S)-3-Hydroxybutanoyl-CoA + NAD+ <=> Acetoacetyl-CoA + NADH + H+ (R01975, EC 1.1.1.35). Catalysed by 3-hydroxyacyl-CoA dehydrogenase / enoyl-CoA hydratase / 3-hydroxybutyryl-CoA epimerase: Shew185_2780; 3-hydroxyacyl-CoA dehydrogenase / enoyl-CoA hydratase / 3-hydroxybutyryl-CoA epimerase / enoyl-CoA isomerase: Shew185_0016.
28. Acetoacetyl-CoA <=> Acetyl-CoA. 2 Acetyl-CoA <=> CoA + Acetoacetyl-CoA (R00238, EC 2.3.1.16, 2.3.1.9). Catalysed by acetyl-CoA C-acetyltransferase: Shew185_1489; acetyl-CoA acyltransferase: Shew185_0015, Shew185_2781.

[Citrate cycle (TCA cycle, Krebs cycle) (module M00009, complete in this genome)]
1. Acetyl-CoA + Oxaloacetate <=> Citrate. Citrate + CoA <=> Acetyl-CoA + H2O + Oxaloacetate (R00351, EC 2.3.3.1, 2.3.3.5). Catalysed by citrate synthase: Shew185_2513; 2-methylcitrate synthase: Shew185_4022.
2. Citrate <=> Isocitrate. Citrate <=> cis-Aconitate + H2O (R01325, EC 4.2.1.3). Catalysed by aconitate hydratase 2 / 2-methylisocitrate dehydratase: Shew185_3925. Then: Isocitrate <=> cis-Aconitate + H2O (R01900, EC 4.2.1.3). Catalysed by aconitate hydratase 2 / 2-methylisocitrate dehydratase: Shew185_3925. Alternatively: Citrate <=> Isocitrate (R01324, EC 4.2.1.3). Catalysed by aconitate hydratase 2 / 2-methylisocitrate dehydratase: Shew185_3925.
3. Isocitrate <=> 2-Oxoglutarate. Isocitrate + NADP+ <=> Oxalosuccinate + NADPH + H+ (R01899, EC 1.1.1.42). Catalysed by isocitrate dehydrogenase: Shew185_2468. Then: Oxalosuccinate <=> 2-Oxoglutarate + CO2 (R00268, EC 1.1.1.42). Catalysed by isocitrate dehydrogenase: Shew185_2468. Alternatively: Isocitrate + NADP+ <=> 2-Oxoglutarate + CO2 + NADPH + H+ (R00267, EC 1.1.1.42). Catalysed by isocitrate dehydrogenase: Shew185_2468. Alternatively: Isocitrate + NAD+ <=> 2-Oxoglutarate + CO2 + NADH + H+ (R00709, EC 1.1.1.41). Catalysed by isocitrate dehydrogenase (NAD+): Shew185_1354.
4. 2-Oxoglutarate + Enzyme N6-(lipoyl)lysine => [Dihydrolipoyllysine-residue succinyltransferase] S-succinyldihydrolipoyllysine. 2-Oxoglutarate + Thiamin diphosphate <=> 3-Carboxy-1-hydroxypropyl-ThPP + CO2 (R00621, EC 1.2.4.2). Catalysed by 2-oxoglutarate dehydrogenase E1 component: Shew185_2508. Then: 3-Carboxy-1-hydroxypropyl-ThPP + Enzyme N6-(lipoyl)lysine <=> [Dihydrolipoyllysine-residue succinyltransferase] S-succinyldihydrolipoyllysine + Thiamin diphosphate (R03316, EC 1.2.4.2). Catalysed by 2-oxoglutarate dehydrogenase E1 component: Shew185_2508. Alternatively: 2-Oxoglutarate + Enzyme N6-(lipoyl)lysine <=> [Dihydrolipoyllysine-residue succinyltransferase] S-succinyldihydrolipoyllysine + CO2 (R01700, EC 1.2.4.2). Catalysed by 2-oxoglutarate dehydrogenase E1 component: Shew185_2508.
5. [Dihydrolipoyllysine-residue succinyltransferase] S-succinyldihydrolipoyllysine => Succinyl-CoA + Enzyme N6-(dihydrolipoyl)lysine. Succinyl-CoA + Enzyme N6-(dihydrolipoyl)lysine <=> CoA + [Dihydrolipoyllysine-residue succinyltransferase] S-succinyldihydrolipoyllysine (R02570, EC 2.3.1.61). Catalysed by 2-oxoglutarate dehydrogenase E2 component (dihydrolipoamide succinyltransferase): Shew185_2507.
6. Enzyme N6-(dihydrolipoyl)lysine <=> Enzyme N6-(lipoyl)lysine. Enzyme N6-(dihydrolipoyl)lysine + NAD+ <=> Enzyme N6-(lipoyl)lysine + NADH + H+ (R07618, EC 1.8.1.4). Catalysed by dihydrolipoyl dehydrogenase: Shew185_3932.
7. Succinyl-CoA <=> Succinate. ATP + Succinate + CoA <=> ADP + Orthophosphate + Succinyl-CoA (R00405, EC 6.2.1.5). Catalysed by succinyl-CoA synthetase alpha subunit: Shew185_2505; succinyl-CoA synthetase beta subunit: Shew185_2506.
8. Succinate <=> Fumarate. Quinone + Succinate <=> Hydroquinone + Fumarate (R02164, EC 1.3.5.1). Catalysed by succinate dehydrogenase flavoprotein subunit: Shew185_0615, Shew185_3960; succinate dehydrogenase flavoprotein subunit: Shew185_2510; succinate dehydrogenase iron-sulfur subunit: Shew185_2509; succinate dehydrogenase cytochrome b subunit: Shew185_2512; succinate dehydrogenase membrane anchor subunit: Shew185_2511; succinate dehydrogenase iron-sulfur subunit: Shew185_0614, Shew185_3959; succinate dehydrogenase subunit C: Shew185_0616, Shew185_3961, Shew185_3962.
9. Fumarate <=> (S)-Malate. (S)-Malate <=> Fumarate + H2O (R01082, EC 4.2.1.2). Catalysed by fumarate hydratase, class I: Shew185_1944; fumarate hydratase, class II: Shew185_0516.
10. (S)-Malate <=> Oxaloacetate. (S)-Malate + NAD+ <=> Oxaloacetate + NADH + H+ (R00342, EC 1.1.1.37). Catalysed by malate dehydrogenase: Shew185_3685.

[Tetrahydrofolate biosynthesis, GTP => THF (module M00126, complete in this genome)]
1. GTP <=> Formamidopyrimidine nucleoside triphosphate. GTP + H2O <=> Formamidopyrimidine nucleoside triphosphate (R00428, EC 3.5.4.16). Catalysed by GTP cyclohydrolase IA: Shew185_0371.
2. Formamidopyrimidine nucleoside triphosphate <=> 2,5-Diaminopyrimidine nucleoside triphosphate. Formamidopyrimidine nucleoside triphosphate + H2O <=> 2,5-Diaminopyrimidine nucleoside triphosphate + Formate (R05046, EC 3.5.4.16). Catalysed by GTP cyclohydrolase IA: Shew185_0371.
3. 2,5-Diaminopyrimidine nucleoside triphosphate <=> 2,5-Diamino-6-(5'-triphosphoryl-3',4'-trihydroxy-2'-oxopentyl)-amino-4-oxopyrimidine (R05048, EC 3.5.4.16). Catalysed by GTP cyclohydrolase IA: Shew185_0371.
4. 2,5-Diamino-6-(5'-triphosphoryl-3',4'-trihydroxy-2'-oxopentyl)-amino-4-oxopyrimidine <=> 7,8-Dihydroneopterin 3'-triphosphate. 7,8-Dihydroneopterin 3'-triphosphate + H2O <=> 2,5-Diamino-6-(5'-triphosphoryl-3',4'-trihydroxy-2'-oxopentyl)-amino-4-oxopyrimidine (R04639, EC 3.5.4.16). Catalysed by GTP cyclohydrolase IA: Shew185_0371.
5. 7,8-Dihydroneopterin 3'-triphosphate <=> Dihydroneopterin phosphate. Reaction R04638. No gene is listed for this step.
6. Dihydroneopterin phosphate <=> 7,8-Dihydroneopterin. Reaction R04621. No gene is listed for this step.
  Alternative to steps 5-6: 7,8-Dihydroneopterin 3'-triphosphate <=> 7,8-Dihydroneopterin. 7,8-Dihydroneopterin 3'-triphosphate + 3 H2O <=> 7,8-Dihydroneopterin + 3 Orthophosphate (R04620, EC 3.1.3.1). Catalysed by alkaline phosphatase: Shew185_0664, Shew185_0665, Shew185_0807; alkaline phosphatase D: Shew185_3654.
7. 7,8-Dihydroneopterin <=> 6-(Hydroxymethyl)-7,8-dihydropterin. 7,8-Dihydroneopterin <=> Glycolaldehyde + 6-(Hydroxymethyl)-7,8-dihydropterin (R03504, EC 4.1.2.25). Catalysed by 7,8-dihydroneopterin aldolase/epimerase/oxygenase: Shew185_1194.
8. 6-(Hydroxymethyl)-7,8-dihydropterin <=> 6-Hydroxymethyl-7,8-dihydropterin diphosphate. ATP + 6-(Hydroxymethyl)-7,8-dihydropterin <=> AMP + 6-Hydroxymethyl-7,8-dihydropterin diphosphate (R03503, EC 2.7.6.3). Catalysed by 2-amino-4-hydroxy-6-hydroxymethyldihydropteridine diphosphokinase: Shew185_0846, Shew185_1195.
9. From the product of step 7: 6-(Hydroxymethyl)-7,8-dihydropterin <=> Dihydropteroate. 6-(Hydroxymethyl)-7,8-dihydropterin + 4-Aminobenzoate <=> Dihydropteroate + H2O (R03066, EC 2.5.1.15). Catalysed by dihydropteroate synthase: Shew185_3286.
10. From the product of step 8: 6-Hydroxymethyl-7,8-dihydropterin diphosphate <=> Dihydropteroate. 6-Hydroxymethyl-7,8-dihydropterin diphosphate + 4-Aminobenzoate <=> Diphosphate + Dihydropteroate (R03067, EC 2.5.1.15). Catalysed by dihydropteroate synthase: Shew185_3286.
11. Dihydropteroate <=> Dihydrofolate. ATP + Dihydropteroate + L-Glutamate <=> ADP + Orthophosphate + Dihydrofolate (R02237, EC 6.3.2.12, 6.3.2.17). Catalysed by dihydrofolate synthase / folylpolyglutamate synthase: Shew185_2758.
12. Dihydrofolate <=> Tetrahydrofolate. Tetrahydrofolate + NAD+ <=> Dihydrofolate + NADH + H+ (R00936, EC 1.5.1.3). Catalysed by dihydrofolate reductase: Shew185_1041; dihydromonapterin reductase / dihydrofolate reductase: Shew185_3683. Alternatively: Tetrahydrofolate + NADP+ <=> Dihydrofolate + NADPH + H+ (R00939, EC 1.5.1.3). Catalysed by dihydrofolate reductase: Shew185_1041; dihydromonapterin reductase / dihydrofolate reductase: Shew185_3683.

[De novo purine biosynthesis, PRPP + glutamine => IMP (module M00048, complete in this genome)]
1. 5-Phospho-alpha-D-ribose 1-diphosphate + L-Glutamine <=> 5-Phosphoribosylamine. 5-Phosphoribosylamine + Diphosphate + L-Glutamate <=> L-Glutamine + 5-Phospho-alpha-D-ribose 1-diphosphate + H2O (R01072, EC 2.4.2.14). Catalysed by amidophosphoribosyltransferase: Shew185_2755.
2. 5-Phosphoribosylamine <=> 5'-Phosphoribosylglycinamide. ATP + 5-Phosphoribosylamine + Glycine <=> ADP + Orthophosphate + 5'-Phosphoribosylglycinamide (R04144, EC 6.3.4.13). Catalysed by phosphoribosylamine---glycine ligase: Shew185_3914.
3. 5'-Phosphoribosylglycinamide <=> 5'-Phosphoribosyl-N-formylglycinamide. 10-Formyltetrahydrofolate + 5'-Phosphoribosylglycinamide <=> Tetrahydrofolate + 5'-Phosphoribosyl-N-formylglycinamide (R04325, EC 2.1.2.2). Catalysed by phosphoribosylglycinamide formyltransferase 1: Shew185_1729. Alternatively: Formate + ATP + 5'-Phosphoribosylglycinamide <=> ADP + Orthophosphate + 5'-Phosphoribosyl-N-formylglycinamide (R06974, EC 6.3.1.21). Catalysed by phosphoribosylglycinamide formyltransferase 2: Shew185_1059.
4. 5'-Phosphoribosyl-N-formylglycinamide <=> 2-(Formamido)-N1-(5'-phosphoribosyl)acetamidine. ATP + 5'-Phosphoribosyl-N-formylglycinamide + L-Glutamine + H2O <=> ADP + Orthophosphate + 2-(Formamido)-N1-(5'-phosphoribosyl)acetamidine + L-Glutamate (R04463, EC 6.3.5.3). Catalysed by phosphoribosylformylglycinamidine synthase: Shew185_2994.
5. 2-(Formamido)-N1-(5'-phosphoribosyl)acetamidine <=> Aminoimidazole ribotide. ATP + 2-(Formamido)-N1-(5'-phosphoribosyl)acetamidine <=> ADP + Orthophosphate + Aminoimidazole ribotide (R04208, EC 6.3.3.1). Catalysed by phosphoribosylformylglycinamidine cyclo-ligase: Shew185_1730.
6. Aminoimidazole ribotide <=> 5-Carboxyamino-1-(5-phospho-D-ribosyl)imidazole. ATP + Aminoimidazole ribotide + HCO3- <=> ADP + Orthophosphate + 5-Carboxyamino-1-(5-phospho-D-ribosyl)imidazole (R07404, EC 6.3.4.18). Catalysed by 5-(carboxyamino)imidazole ribonucleotide synthase: Shew185_1102.
7. 5-Carboxyamino-1-(5-phospho-D-ribosyl)imidazole <=> 1-(5-Phospho-D-ribosyl)-5-amino-4-imidazolecarboxylate (R07405, EC 5.4.99.18). Catalysed by 5-(carboxyamino)imidazole ribonucleotide mutase: Shew185_1103.
8. 1-(5-Phospho-D-ribosyl)-5-amino-4-imidazolecarboxylate <=> 1-(5'-Phosphoribosyl)-5-amino-4-(N-succinocarboxamide)-imidazole. ATP + 1-(5-Phospho-D-ribosyl)-5-amino-4-imidazolecarboxylate + L-Aspartate <=> ADP + Orthophosphate + 1-(5'-Phosphoribosyl)-5-amino-4-(N-succinocarboxamide)-imidazole (R04591, EC 6.3.2.6). Catalysed by phosphoribosylaminoimidazole-succinocarboxamide synthase: Shew185_0527.
9. 1-(5'-Phosphoribosyl)-5-amino-4-(N-succinocarboxamide)-imidazole <=> 1-(5'-Phosphoribosyl)-5-amino-4-imidazolecarboxamide. 1-(5'-Phosphoribosyl)-5-amino-4-(N-succinocarboxamide)-imidazole <=> Fumarate + 1-(5'-Phosphoribosyl)-5-amino-4-imidazolecarboxamide (R04559, EC 4.3.2.2). Catalysed by adenylosuccinate lyase: Shew185_2473.
10. 1-(5'-Phosphoribosyl)-5-amino-4-imidazolecarboxamide <=> 1-(5'-Phosphoribosyl)-5-formamido-4-imidazolecarboxamide. 10-Formyltetrahydrofolate + 1-(5'-Phosphoribosyl)-5-amino-4-imidazolecarboxamide <=> Tetrahydrofolate + 1-(5'-Phosphoribosyl)-5-formamido-4-imidazolecarboxamide (R04560, EC 2.1.2.3). Catalysed by phosphoribosylaminoimidazolecarboxamide formyltransferase / IMP cyclohydrolase: Shew185_3913.
11. 1-(5'-Phosphoribosyl)-5-formamido-4-imidazolecarboxamide <=> IMP. IMP + H2O <=> 1-(5'-Phosphoribosyl)-5-formamido-4-imidazolecarboxamide (R01127, EC 3.5.4.10). Catalysed by phosphoribosylaminoimidazolecarboxamide formyltransferase / IMP cyclohydrolase: Shew185_3913.

[Pentose phosphate pathway (Pentose phosphate cycle) (module M00004, complete in this genome)]
1. beta-D-Glucose 6-phosphate <=> D-Glucono-1,5-lactone 6-phosphate. beta-D-Glucose 6-phosphate + NADP+ <=> D-Glucono-1,5-lactone 6-phosphate + NADPH + H+ (R02736, EC 1.1.1.363, 1.1.1.49). Catalysed by glucose-6-phosphate 1-dehydrogenase: Shew185_2130. Alternatively: beta-D-Glucose 6-phosphate + NAD+ <=> D-Glucono-1,5-lactone 6-phosphate + NADH + H+ (R10907, EC 1.1.1.363). Catalysed by glucose-6-phosphate 1-dehydrogenase: Shew185_2130.
2. D-Glucono-1,5-lactone 6-phosphate <=> 6-Phospho-D-gluconate. D-Glucono-1,5-lactone 6-phosphate + H2O <=> 6-Phospho-D-gluconate (R02035, EC 3.1.1.31). Catalysed by 6-phosphogluconolactonase: Shew185_2131.
3. 6-Phospho-D-gluconate <=> D-Ribulose 5-phosphate. 6-Phospho-D-gluconate + NADP+ <=> D-Ribulose 5-phosphate + CO2 + NADPH + H+ (R01528, EC 1.1.1.44). Catalysed by 6-phosphogluconate dehydrogenase: Shew185_2842. Alternatively: 6-Phospho-D-gluconate + NAD+ <=> D-Ribulose 5-phosphate + CO2 + NADH + H+ (R10221, EC 1.1.1.343). Catalysed by 6-phosphogluconate dehydrogenase: Shew185_2842.
4. D-Ribulose 5-phosphate <=> D-Xylulose 5-phosphate (R01529, EC 5.1.3.1). Catalysed by ribulose-phosphate 3-epimerase: Shew185_4077.
5. From the product of step 3: D-Ribulose 5-phosphate <=> D-Ribose 5-phosphate. D-Ribose 5-phosphate <=> D-Ribulose 5-phosphate (R01056, EC 5.3.1.6). Catalysed by ribose 5-phosphate isomerase A: Shew185_3389.
